Butanoate metabolism in an organism or community that the file does not name
Subsystem of SRR9222409.asm1 (Gibbons-Lab/2021_microbiome_course_data), a genome-scale metabolic model of an organism or community that the file does not name. It holds 17 reactions and 16 genes.
The model file names no subsystems; reactions are grouped by the subsystem or pathway that their identifiers have in BiGG, VMH, KEGG or MetaCyc, so a group may be only a fragment of its pathway.

reaction | equation | compartment | EC | gene rule | PMID
Alcohol dehydrogenase (butanol) NADP depnedent | Butanol + NADP+ => Butanal + H+ + NADPH | cytosol | 1.1.1.-, 1.1.1.1, 1.1.1.188, 1.1.1.2, 1.1.1.21 | k141_15_94 | -
Butanol synthase | Butanal + H+ + NADH <=> 1-Butanol + NAD+ | cytosol | 1.1.1.- | k141_15_94 or k141_53_156 or k141_67_68 or k141_75_19 | -
Butanol synthase (NADPH) | Butanal + H+ + NADPH => 1-Butanol + NADP+ | cytosol | 1.1.1.-, 1.1.1.1, 1.1.1.188, 1.1.1.2, 1.1.1.21 | k141_15_94 | -
3-HYDROXYBUTYRATE-DEHYDROGENASE-RXN | (R)-3-Hydroxybutanoate + NAD+ <=> Acetoacetate + H+ + NADH | cytosol | 1.1.1.30 | - | -
R R  butanediol dehydrogenase | R R 2 3 Butanediol + NAD+ <=> R Acetoin + H+ + NADH | cytosol | 1.1.1.4 | k141_112_103 or k141_93_164 | -
Acetoin dehydrogenase | R Acetoin + NAD+ => Diacetyl + H+ + NADH | cytosol | 1.1.1.303 | k141_112_103 or k141_75_27 or k141_93_169 | -
ACTD_1 | Diacetyl + NADH + H+ => R Acetoin + NAD+ | cytosol | - | k141_78_18 | -
Acetoin dehydrogenase | R Acetoin + NADP+ => Diacetyl + H+ + NADPH | cytosol | - | k141_112_103 or k141_75_27 | -
SAOR | Diacetyl + NADH + H+ => S-acetoin + NAD+ | cytosol | - | k141_78_18 | -
AAAN | Acetaldehyde + Acetyl-CoA + H+ + NADH <=> S-acetoin + CoA + NAD+ | cytosol | - | k141_15_101 and k141_27_77 | -
HCO3 equilibration reaction | CO2 + H2O <=> H+ + Bicarbonate | cytosol | 4.2.1.1 | k141_26_178 or k141_53_154 (can also be spontaneous) | -
HMGL_2 | Hydroxymethylglutaryl CoA => Acetoacetate + Acetyl-CoA | cytosol | - | k141_24_152 | -
T2ECR | Crotonoyl-CoA + H+ + NADPH => Butanoyl-CoA + NADP+ | cytosol | - | k141_79_23 | -
BNOCA | Butanoyl-CoA + H+ + NADPH => Butanal + CoA + NADP+ | cytosol | - | k141_15_94 | -
Butyryl-coA reductase (NADH) | Butanoyl-CoA + H+ + NADH => Butanal + CoA + NAD+ | cytosol | 1.2.1.10, 1.2.1.57, 1.2.1.87 | k141_15_94 | -
Phosphate butyryltransferase | Butanoyl-CoA + Phosphate <=> Butanoyl phosphate + CoA | cytosol | 2.3.1.19 | k141_102_138 | -
VACOAI_2 | 4 H+ + Vinylacetyl-CoA <=> Crotonyl-CoA | cytosol | - | - | -